One subsystem of L_lactis_310 (DriesClose/Validation-PaRMMoSaHN), a genome-scale metabolic model of an organism or community that the file does not name: 19 reactions and 2 genes.

reaction | equation | compartment | EC | gene rule | PMID
Succinyl-CoA:acetyl-CoA C-acyltransferase | CoA + 3-Oxoadipyl-CoA → Acetyl-CoA + Succinyl-CoA | cytosol | 2.3.1.9, 2.3.1.16 | MAHDIM_08525 or MAHDIM_10125 | -
acetyl-CoA:propanoyl-CoA 2-C-acetyltransferase | Acetyl-CoA + Propionyl-CoA ⇌ CoA + 2-Methylacetoacetyl-CoA | cytosol | 2.3.1.9, 2.3.1.16 | MAHDIM_08525 or MAHDIM_10125 | -
butanoyl-CoA:acetyl-CoA C-butanoyltransferase | Acetyl-CoA + Butyryl-CoA ⇌ CoA + 3-Oxohexanoyl-CoA | cytosol | 2.3.1.9, 2.3.1.16 | MAHDIM_08525 or MAHDIM_10125 | -
Octanoyl-CoA:acetyl-CoA C-acyltransferase | Acetyl-CoA + Octanoyl-CoA ⇌ CoA + 3-Oxodecanoyl-CoA | cytosol | 2.3.1.9, 2.3.1.16 | MAHDIM_08525 or MAHDIM_10125 | -
myristoyl-CoA:acetylCoA C-myristoyltransferase | Acetyl-CoA + Myristoyl-CoA ⇌ CoA + 3-Oxopalmitoyl-CoA | cytosol | 2.3.1.9, 2.3.1.16 | MAHDIM_08525 or MAHDIM_10125 | -
Decanoyl-CoA:acetyl-CoA C-acyltransferase | Acetyl-CoA + Decanoyl-CoA ⇌ CoA + 3-Oxododecanoyl-CoA | cytosol | 2.3.1.9, 2.3.1.16 | MAHDIM_08525 or MAHDIM_10125 | -
Hexanoyl-CoA:acetyl-CoA C-acyltransferase | Acetyl-CoA + Hexanoyl-CoA ⇌ CoA + 3-Oxooctanoyl-CoA | cytosol | 2.3.1.9, 2.3.1.16 | MAHDIM_08525 or MAHDIM_10125 | -
rxn03796 | CoA + Benzoyl acetyl-CoA ⇌ H+ + Acetyl-CoA + Benzoyl-CoA | cytosol | 2.3.1.9, 2.3.1.16 | MAHDIM_08525 or MAHDIM_10125 | -
Acyl-CoA:acetyl-CoA C-acyltransferase | Acetyl-CoA + Acyl-CoA ⇌ CoA + 3-Oxoacyl-CoA | cytosol | 2.3.1.9, 2.3.1.16 | MAHDIM_08525 or MAHDIM_10125 | -
Lauroyl-CoA:acetyl-CoA C-acyltransferase | Acetyl-CoA + Lauroyl-CoA ⇌ CoA + 3-Oxotetradecanoyl-CoA | cytosol | 2.3.1.9, 2.3.1.16 | MAHDIM_08525 or MAHDIM_10125 | -
rxn07681 | Acetyl-CoA + OPC6-CoA ⇌ CoA + 3-Oxo-OPC8-CoA | cytosol | 2.3.1.9, 2.3.1.16 | MAHDIM_08525 or MAHDIM_10125 | -
rxn07685 | Acetyl-CoA + OPC4-CoA ⇌ CoA + 3-Oxo-OPC6-CoA | cytosol | 2.3.1.9, 2.3.1.16 | MAHDIM_08525 or MAHDIM_10125 | -
rxn07689 | Acetyl-CoA + (+)-7-Isojasmonic acid CoA ⇌ CoA + 3-Oxo-OPC4-CoA | cytosol | 2.3.1.9, 2.3.1.16 | MAHDIM_08525 or MAHDIM_10125 | -
rxn07727 | Acetyl-CoA + (4Z,7Z,10Z,13Z,16Z,19Z)-Docosahexaenoyl-CoA ⇌ CoA + (6Z,9Z,12Z,15Z,18Z,21Z)-3-Oxotetracosahexa-6,9,12,15,18,21-enoyl-CoA | cytosol | 2.3.1.9, 2.3.1.16 | MAHDIM_08525 or MAHDIM_10125 | -
rxn07743 | Acetyl-CoA + (4Z,7Z,10Z,13Z,16Z)-Docosapentaenoyl-CoA ⇌ CoA + (6Z,9Z,12Z,15Z,18Z)-3-Oxotetracosapenta-6,9,12,15,18-enoyl-CoA | cytosol | 2.3.1.9, 2.3.1.16 | MAHDIM_08525 or MAHDIM_10125 | -
7-methyl-3-oxo-6-octenoyl-CoA:acetyl-CoA C-acyltransferase | CoA + 7-Methyl-3-oxo-6-octenoyl-CoA ⇌ Acetyl-CoA + 5-Methylhex-4-enoyl-CoA | cytosol | 2.3.1.9, 2.3.1.16 | MAHDIM_08525 or MAHDIM_10125 | -
3-methylcrotonyl-CoA:acetyl-CoA C-acyltransferase | CoA + 5-Methyl-3-oxo-4-hexenoyl-CoA ⇌ H+ + Acetyl-CoA + Dimethylacryloyl-CoA | cytosol | 2.3.1.9, 2.3.1.16 | MAHDIM_08525 or MAHDIM_10125 | -
acetyl-CoA C-acyltransferase, putative / 3-ketoacyl-CoA thiolase, putative | CoA + 3alpha,7alpha-Dihydroxy-5beta-24-oxocholestanoyl-CoA → Propionyl-CoA + Chenodeoxyglycocholoyl-CoA | cytosol | 2.3.1.9, 2.3.1.16 | MAHDIM_08525 or MAHDIM_10125 | -
3-ketoacyl-CoA thiolase | CoA + 3-Oxostearoyl-CoA → H+ + Acetyl-CoA + Palmitoyl-CoA | cytosol | 2.3.1.9, 2.3.1.16 | MAHDIM_08525 or MAHDIM_10125 | -

Subsystem: propanoate fermentation to 2-methylbutanoate